A KEGG organism pathway
Organism: Bacillus sp. KH172YL63 (Prokaryotes > Bacteria > Bacilli > Bacillus)
Genes are placed on KEGG's reference pathway by orthology. The organism may not use every step.
Only part of this genome's gene assignments is listed here.

## Reactions
  3-Oxopropanoate => Acetyl-CoA. 3-Oxopropanoate + CoA + NAD+ <=> Acetyl-CoA + CO2 + NADH + H+ (R00705, EC 1.2.1.18, 1.2.1.27). Catalysed by malonate-semialdehyde dehydrogenase (acetylating) / methylmalonate-semialdehyde dehydrogenase: iolA2 (KH172YL63_16040).
  3-Oxopropanoate => Acetyl-CoA. 3-Oxopropanoate + CoA + NADP+ <=> Acetyl-CoA + CO2 + NADPH + H+ (R00706, EC 1.2.1.18). Catalysed by malonate-semialdehyde dehydrogenase (acetylating) / methylmalonate-semialdehyde dehydrogenase: iolA2.
  Glycerone phosphate => D-Glyceraldehyde 3-phosphate. D-Glyceraldehyde 3-phosphate <=> Glycerone phosphate (R01015, EC 5.3.1.1). Catalysed by triosephosphate isomerase (TIM): tpiA (KH172YL63_37330).

Name of this pathway: Inositol phosphate metabolism - Bacillus sp. KH172YL63
KEGG pathway back00562
Class: Metabolism > Carbohydrate metabolism
